Pathway: Glycine, serine and threonine metabolism - Clostridium tetani E88
KEGG pathway ctc00260
Organism: Clostridium tetani E88 (Prokaryotes > Bacteria > Clostridia > Clostridium)
Derived from the reference map by orthology, which does not show that the pathway is active here.
Class: Metabolism > Amino acid metabolism

[Threonine biosynthesis, aspartate => homoserine => threonine (module M00018, complete in this genome)]
(1) L-Aspartate => 4-Phospho-L-aspartate. ATP + L-Aspartate <=> ADP + 4-Phospho-L-aspartate (R00480, EC 2.7.2.4). Catalysed by aspartate kinase: CTC_02356, CTC_01282.
(2) 4-Phospho-L-aspartate => L-Aspartate 4-semialdehyde. L-Aspartate 4-semialdehyde + Orthophosphate + NADP+ <=> 4-Phospho-L-aspartate + NADPH + H+ (R02291, EC 1.2.1.11). Catalysed by aspartate-semialdehyde dehydrogenase: CTC_02293.
(3) L-Aspartate 4-semialdehyde <=> L-Homoserine. L-Homoserine + NAD+ <=> L-Aspartate 4-semialdehyde + NADH + H+ (R01773, EC 1.1.1.3). Catalysed by homoserine dehydrogenase: CTC_02355, CTC_00886. Alternatively: L-Homoserine + NADP+ <=> L-Aspartate 4-semialdehyde + NADPH + H+ (R01775, EC 1.1.1.3). Catalysed by homoserine dehydrogenase: CTC_02355, CTC_00886.
(4) L-Homoserine => O-Phospho-L-homoserine. ATP + L-Homoserine <=> ADP + O-Phospho-L-homoserine (R01771, EC 2.7.1.39). Catalysed by homoserine kinase: CTC_02357.
(5) O-Phospho-L-homoserine => L-Threonine. O-Phospho-L-homoserine + H2O <=> L-Threonine + Orthophosphate (R01466, EC 4.2.3.1). Catalysed by threonine synthase: CTC_00570, CTC_02358.

[Further reactions]
  L-Serine => Pyruvate. L-Serine <=> Pyruvate + Ammonia (R00220, EC 4.3.1.17, 4.3.1.19). Catalysed by L-serine dehydratase: CTC_01981, CTC_01982; threonine dehydratase: CTC_02624.
  3-Phospho-D-glycerate <=> 3-Phosphonooxypyruvate. 3-Phospho-D-glycerate + NAD+ <=> 3-Phosphonooxypyruvate + NADH + H+ (R01513, EC 1.1.1.95). Catalysed by D-3-phosphoglycerate dehydrogenase / 2-oxoglutarate reductase: CTC_00694.
  Dihydrolipoylprotein => Lipoylprotein. Dihydrolipoylprotein + NAD+ <=> Lipoylprotein + NADH + H+ (R03815, EC 1.8.1.4). Catalysed by dihydrolipoyl dehydrogenase: CTC_02047.
  L-2,4-Diaminobutanoate => 1,3-Diaminopropane. L-2,4-Diaminobutanoate <=> 1,3-Diaminopropane + CO2 (R07650, EC 4.1.1.86). Catalysed by L-2,4-diaminobutyrate decarboxylase: CTC_01827.
  L-Threonine <=> Glycine. L-Threonine <=> Glycine + Acetaldehyde (R00751, EC 4.1.2.48). Catalysed by threonine aldolase: CTC_01037.
  Glycine <=> L-Allothreonine. L-Allothreonine <=> Glycine + Acetaldehyde (R06171, EC 4.1.2.48). Catalysed by threonine aldolase: CTC_01037.
  L-Threonine => 2-Oxobutanoate. L-Threonine <=> 2-Oxobutanoate + Ammonia (R00996, EC 4.3.1.19). Catalysed by threonine dehydratase: CTC_02624.
  L-Serine => Phosphatidylserine. CDP-diacylglycerol + L-Serine <=> CMP + Phosphatidylserine (R01800, EC 2.7.8.8). Catalysed by CDP-diacylglycerol---serine O-phosphatidyltransferase: CTC_00346, CTC_01356.
  D-Glycerate => 2-Phospho-D-glycerate. D-Glycerate + ATP <=> 2-Phospho-D-glycerate + ADP (R08572, EC 2.7.1.165). Catalysed by glycerate 2-kinase: CTC_00702.
  2-Phospho-D-glycerate <=> 3-Phospho-D-glycerate (R01518, EC 5.4.2.12). Catalysed by 2,3-bisphosphoglycerate-independent phosphoglycerate mutase: CTC_00381.

[Modules complete in this genome]
  Threonine biosynthesis, aspartate => homoserine => threonine (M00018)
